Naphthalene degradation in Escherichia coli DEC4B
Subsystem of AGORA2 Escherichia coli DEC4B, a genome-scale metabolic model of Escherichia coli DEC4B, version 2.01. It holds 5 reactions and 3 genes.

1. salicylate,NADH:oxygen oxidoreductase (HSNOOX), EC 1.14.13.1
   4-Hydroxymethylsalicylate + 2 H+ + NADH + O2 => 4-Hydroxymethylcatechol + CO2 + H2O + NAD+  (cytosol)
   Genes: WP_000170147.1
   MetaNetX MNXR74932

2. salicylate,NADH:oxygen oxidoreductase (MCREAOOX), EC 1.14.13.1
   2 H+ + m-Cresotic acid + NADH + O2 => 4-Methylcatechol + CO2 + H2O + NAD+  (cytosol)
   Genes: WP_000170147.1
   MetaNetX MNXR60327

3. Spore photoproduct lyase (EC 4.1.99.-) (NP2MSUCCS)
   2-Methylnaphthalene + Fumarate => Naphthyl-2-methyl-succinic acid  (cytosol)
   Genes: WP_001076997.1
   MetaNetX MNXR74911

4. Acetyl-CoA:acetoacetyl-CoA transferase, alpha subunit (EC 2.8.3.8) (SNCOAT), EC 2.8.3.-
   Naphthyl-2-methyl-succinic acid + Succinyl-CoA <=> Naphthyl-2-methyl-succinyl-CoA + Succinate  (cytosol)
   Genes: BC31_RS16340 and BC31_RS16340
   MetaNetX MNXR74912

5. salicylate,NADH:oxygen oxidoreductase (SNOOX), EC 1.14.13.1
   3-Methylsalicylate + 2 H+ + NADH + O2 => 3-Methylcatechol + CO2 + H2O + NAD+  (cytosol)
   Genes: WP_000170147.1
   MetaNetX MNXR60320

Genes: WP_000170147.1, WP_001076997.1, BC31_RS16340